De Novo Triacylglycerol Biosynthesis TG(14:1(9Z)/18:3(9Z,12Z,15Z)/20:3(5Z,8Z,11Z)) (SMP0073308, PW074324)

Organism: Bos taurus
Category: Metabolic
Propagated by homology from PW021940

Summary
A triglyceride (TG, triacylglycerol, TAG, or triacylglyceride) is an ester derived from glycerol and three fatty acids. Triglycerides are the main constituents of body fat in humans and other animals, as well as vegetable fat. They are also present in the blood to enable the bidirectional transference of adipose fat and blood glucose from the liver, and are a major component of human skin oils (Wikipedia). De novo biosynthesis of triglycerides is also known as the phosphatidic acid pathway, and it is mainly associated with the liver and adipose tissue. All membrane-localized enzymes are coloured dark green in the image. First, dihydroxyacetone phosphate (or glycerone phosphate) from glycolysis is used by the cytosolic enzyme glycerol-3-phosphate dehydrogenase [NAD(+)] to synthesize sn-glycerol 3-phosphate. Second, the mitochondrial outer membrane enzyme glycerol-3-phosphate acyltransferase esterifies an acyl-group to the sn-1 position of sn-glycerol 3-phosphate to form 1-acyl-sn-glycerol 3-phosphate (lysophosphatidic acid or LPA). The next three steps are localized to the endoplasmic reticulum membrane. The enzyme 1-acyl-sn-glycerol-3-phosphate acyltransferase converts LPA into phosphatidic acid (1,2-diacyl-sn-glycerol 3-phosphate) by esterifying an acyl-group to the sn-2 position of the glycerol backbone. Next, magnesium-dependent phosphatidate phosphatase catalyzes the conversion of phosphatidic acid into diacylglycerol. Last, the enzyme diacylglycerol O-acyltransferase synthesizes triacylglycerol from diacylglycerol and a fatty acyl-CoA.

Reactions
1. NADH + Dihydroxyacetone phosphate + Hydrogen Ion => NAD + Glycerol 3-phosphate; catalysed by Glycerol-3-phosphate dehydrogenase [NAD(+)], cytoplasmic (GPD1)
2. Myristoleoyl-CoA + Glycerol 3-phosphate => Coenzyme A + LPA(14:1(9Z)/0:0); catalysed by Dihydroxyacetone phosphate acyltransferase (GNPAT)
3. Transport: LPA(14:1(9Z)/0:0) [Mitochondrial Outer Membrane] => LPA(14:1(9Z)/0:0) [Endoplasmic Reticulum Membrane]
4. alpha-Linolenoyl-CoA + LPA(14:1(9Z)/0:0) => Coenzyme A + PA(14:1(9Z)/18:3(9Z,12Z,15Z)); catalysed by 1-acyl-sn-glycerol-3-phosphate acyltransferase alpha (AGPAT1)
5. Water + PA(14:1(9Z)/18:3(9Z,12Z,15Z)) => DG(14:1(9Z)/18:3(9Z,12Z,15Z)/0:0) + Phosphate; catalysed by Lipin 1 (LPIN1)
6. DG(14:1(9Z)/18:3(9Z,12Z,15Z)/0:0) + Meadoyl-CoA => Coenzyme A + TG(14:1(9Z)/18:3(9Z,12Z,15Z)/20:3(5Z,8Z,11Z)); catalysed by Diacylglycerol O-acyltransferase 1 (DGAT1)

Linked pathways
Glycolysis via Dihydroxyacetone phosphate

Proteins
Glycerol-3-phosphate dehydrogenase [NAD(+)], cytoplasmic (GPD1, Q5EA88); Dihydroxyacetone phosphate acyltransferase (GNPAT, A4IF87); Lipin 1 (LPIN1, E1BPE8); Diacylglycerol O-acyltransferase 1 (DGAT1, Q8MK44); 1-acyl-sn-glycerol-3-phosphate acyltransferase alpha (AGPAT1, Q95JH2)

Metabolites
Coenzyme A; DG(14:1(9Z)/18:3(9Z,12Z,15Z)/0:0); Dihydroxyacetone phosphate; Glycerol 3-phosphate; Hydrogen Ion; LPA(14:1(9Z)/0:0); Meadoyl-CoA; Myristoleoyl-CoA; NAD; NADH; PA(14:1(9Z)/18:3(9Z,12Z,15Z)); Phosphate; TG(14:1(9Z)/18:3(9Z,12Z,15Z)/20:3(5Z,8Z,11Z)); Water; alpha-Linolenoyl-CoA

References
PMID 8944226